Pantothenate and CoA biosynthesis - Wolbachia endosymbiont of Chrysomya megacephala
KEGG pathway wem00770
Organism: Wolbachia endosymbiont of Chrysomya megacephala (Prokaryotes > Bacteria > Alphaproteobacteria > Wolbachia)
The steps and any description are KEGG's general ones. This genome's genes are matched to them by orthology.
Class: Metabolism > Metabolism of cofactors and vitamins

Reactions
* Pantetheine 4'-phosphate <=> Dephospho-CoA. ATP + Pantetheine 4'-phosphate <=> Diphosphate + Dephospho-CoA (R03035, EC 2.7.7.3). Catalysed by pantetheine-phosphate adenylyltransferase: CAI20_05615.
* Dephospho-CoA => CoA. ATP + Dephospho-CoA <=> ADP + CoA (R00130, EC 2.7.1.24). Catalysed by dephospho-CoA kinase: CAI20_04170.
* CoA + Apo-[acyl-carrier protein] => Acyl-carrier protein + Adenosine 3',5'-bisphosphate. CoA + Apo-[acyl-carrier protein] <=> Adenosine 3',5'-bisphosphate + Acyl-carrier protein (R01625, EC 2.7.8.7). Catalysed by holo-[acyl-carrier protein] synthase: acpS (CAI20_04685).
